Cardiolipin Biosynthesis CL(16:1(8Z)/18:1(8Z)/18:2(9Z,12Z)/18:1(8Z)) (SMP0283632)

Organism: Mus musculus
Category: Metabolite Pathway / Metabolic
Propagated by homology from SMP0209308

Description
Cardiolipin (CL) is an important component of the inner mitochondrial membrane where it constitutes about 20% of the total lipid composition. It is essential for the optimal function of numerous enzymes that are involved in mitochondrial energy metabolism (Wikipedia). Cardiolipin biosynthesis occurs mainly in the mitochondria, but there also exists an alternative synthesis route for CDP-diacylglycerol that takes place in the endoplasmic reticulum. This second route may supplement this pathway. All membrane-localized enzymes are coloured dark green in the image. First, dihydroxyacetone phosphate (or glycerone phosphate) from glycolysis is used by the cytosolic enzyme glycerol-3-phosphate dehydrogenase [NAD(+)] to synthesize sn-glycerol 3-phosphate. Second, the mitochondrial outer membrane enzyme glycerol-3-phosphate acyltransferase esterifies an acyl-group to the sn-1 position of sn-glycerol 3-phosphate to form 1-acyl-sn-glycerol 3-phosphate (lysophosphatidic acid or LPA). Third, the enzyme 1-acyl-sn-glycerol-3-phosphate acyltransferase converts LPA into phosphatidic acid (PA or 1,2-diacyl-sn-glycerol 3-phosphate) by esterifying an acyl-group to the sn-2 position of the glycerol backbone. PA is then transferred to the inner mitochondrial membrane to continue cardiolipin synthesis. Fourth, magnesium-dependent phosphatidate cytidylyltransferase catalyzes the conversion of PA into CDP-diacylglycerol. Fifth, CDP-diacylglycerol--glycerol-3-phosphate 3-phosphatidyltransferase synthesizes phosphatidylglycerophosphate (PGP). Sixth, phosphatidylglycerophosphatase and protein-tyrosine phosphatase dephosphorylates PGP to form phosphatidylglycerol (PG). Last, cardiolipin synthase catalyzes the synthesis of cardiolipin by transferring a phosphatidyl group from a second CDP-diacylglycerol to PG. It requires a divalent metal cation cofactor.

References
PMID 3027100, PMID 3755721, PMID 3015943, PMID 1721057, PMID 16682971, PMID 16141072